Pyruvate metabolism in Escherichia coli KTE189
Subsystem of AGORA2 Escherichia coli KTE189, a genome-scale metabolic model of Escherichia coli KTE189, version 2.01. It holds 34 reactions and 89 genes.

reaction | equation | compartment | EC | gene rule | PMID
2HAGH: S-(2-Hydroxyacyl)glutathione hydrolase | H2O + S-(2-Hydroxyacyl)glutathione ⇌ 2-Hydroxy carboxylate + Reduced glutathione | cytosol | - | WP_001305312.1 | -
LGTHL: Lactoylglutathione Lyase | Reduced glutathione + methylglyoxal → (R)-S-lactoylglutathionate(1-) | cytosol | 4.4.1.5 | WP_001237802.1 or A13O_RS11050 | -
GLYOX: Hydroxyacylglutathione Hydrolase | H2O + (R)-S-lactoylglutathionate(1-) → Reduced glutathione + H+ + D-lactate | cytosol | 3.1.2.6 | (WP_001052743.1 or A13O_RS18405) or WP_001305312.1 | -
D_LACD: D-Lactate dehydrogenase irreversible | 2 Ferricytochrome c + D-lactate → 2 Ferrocytochrome C + 2 H+ + Pyruvate | cytosol | 1.1.2.4, 1.1.2.5 | WP_001535448.1 or A13O_RS08295 or A13O_RS11995 | -
ACHBS: 2-aceto-2-hydroxybutanoate synthase | 2-Oxobutanoate + H+ + Pyruvate → (S)-2-Aceto-2-hydroxybutanoate + CO2 | cytosol | 2.2.1.6 | WP_000168473.1 or WP_000751609.1 | -
LDH_D: D-Lactate Dehydrogenase | D-lactate + NAD+ ⇌ H+ + NADH + Pyruvate | cytosol | 1.1.1.28 | (A13O_RS08295 or WP_001535448.1 or A13O_RS11995) or (A13O_RS11995 or WP_001535448.1 or A13O_RS08295) | -
PFL: pyruvate formate lyase | CoA + Pyruvate → Acetyl-CoA + Formate | cytosol | 2.3.1.54 | (A13O_RS20495 or A13O_RS23485 or A13O_RS15505 or A13O_RS03410) or (A13O_RS14930 or A13O_RS23490 or A13O_RS15500 or A13O_RS20490) | -
ACALD: acetaldehyde dehydrogenase (acetylating) | Acetaldehyde + CoA + NAD+ ⇌ Acetyl-CoA + H+ + NADH | cytosol | 1.2.1.10 | WP_000570989.1 or (A13O_RS12535 or A13O_RS06825 or A13O_RS23470) | -
ACCOACL: Acetyl-CoA:carbon-dioxide ligase (ADP-forming) | Acetyl-CoA + Carboxybiotin-carboxyl-carrier protein → Holocarboxylase (biotin covalent bound to Lys residue of apoC) + Malonyl-CoA | cytosol | 6.4.1.2 | A13O_RS21880 and A13O_RS07410 | -
POR4: Pyruvate-flavodoxin oxidoreductase (EC 1.2.7.-) | Acetyl-CoA + CO2 + Reduced ferredoxin ⇌ CoA + Oxidized ferredoxin + H+ + Pyruvate | cytosol | 1.2.7.1 | A13O_RS12010 | -
POX: pyruvate oxidase | H2O + Pyruvate + Ubiquinone-8 → Acetate + CO2 + Ubiquinol-8 | cytosol | 1.2.2.2 | A13O_RS15075 | -
ACKr: acetate kinase | Acetate + ATP ⇌ Acetyl phosphate + ADP | cytosol | 2.7.2.1 | (WP_000095707.1 or A13O_RS07510 or A13O_RS03405) or (WP_001298325.1 or A13O_RS03405) | -
ACYP_2: acylphosphatase (2) | Acetyl phosphate + H2O → Acetate + H+ + phosphate | cytosol | 3.6.1.7 | A13O_RS14545 | -
PPIACPT: Pyrophosphate:acetate phosphotransferase | Acetate + Diphosphate → Acetyl phosphate + phosphate | cytosol | - | WP_000428627.1 or A13O_RS18830 or WP_000661656.1 or WP_000855360.1 or A13O_RS17860 or A13O_RS21405 or A13O_RS17015 or WP_000037984.1 or WP_000240547.1 | -
PTAr: phosphotransacetylase | Acetyl-CoA + phosphate ⇌ Acetyl phosphate + CoA | cytosol | 2.3.1.8 | WP_000584522.1 or A13O_RS07505 or WP_000086709.1 | -
PYROX: pyruvate oxidase | H+ + O2 + phosphate + Pyruvate → Acetyl phosphate + CO2 + Hydrogen peroxide | cytosol | 1.2.3.3 | WP_000815365.1 | -
FHL: Formate-hydrogen lyase | Formate + H+ → CO2 + Hydrogen | cytosol | 1.2.1.2, 1.12.1.2 | - | -
LDH_D2: D-lactate dehydrogenase | D-lactate + Ubiquinone-8 → Pyruvate + Ubiquinol-8 | cytosol | 1.1.2.4 | A13O_RS11995 or A13O_RS08295 or WP_001535448.1 | -
3SCITMCOAHL: L-Citramalyl-CoA hydro-lyase | (3S)-citramalyl-CoA(5-) ⇌ H2O + itaconyl-CoA(5-) | cytosol | - | A13O_RS00325 or WP_000705011.1 | -
AACGLYDH: aldehyde dehydrogenase (aminoacetaldehyde, nad[c]) | Aminoacetaldehyde + H2O + NAD+ ⇌ Glycine + 2 H+ + NADH | cytosol | 1.2.1.3 | WP_001535340.1 or WP_000153502.1 or WP_000183974.1 or WP_001075686.1 | -
ACTNR: (R)-Acetoin racemase | (R)-Acetoin ⇌ (S)-Acetoin | cytosol | - | A13O_RS02130 or WP_000816280.1 | -
AHGDH: (S)-alpha-hydroxyglutarate dehydrogenase | NAD+ + (S)-2-Hydroxyglutarate ⇌ 2-Oxoglutarate + H+ + NADH | cytosol | - | WP_001332164.1 or WP_001467821.1 | -
AKGS: 2-Oxogluterate synthase | CO2 + NADH + Succinyl-CoA → 2-Oxoglutarate + CoA + NAD+ | cytosol | 1.2.4.2, 1.8.1.4, 2.3.1.61 | (A13O_RS19910 or A13O_RS15955 or WP_001468317.1) or A13O_RS19900 or (A13O_RS15950 or A13O_RS19905) | -
ALCD19: alcohol dehydrogenase (glycerol) | D-Glyceraldehyde + H+ + NADH ⇌ Glycerol + NAD+ | cytosol | 1.1.1.1 | WP_000234743.1 or A13O_RS12535 or WP_001058802.1 or A13O_RS17850 or WP_000645188.1 or A13O_RS21115 or WP_001467879.1 or WP_001288714.1 or A13O_RS11695 or A13O_RS16135 or WP_001519241.1 or A13O_RS01040 or WP_000737365.1 or A13O_RS18740 | -
DHAPT: Dihydroxyacetone phosphotransferase | glycerone + Phosphoenolpyruvate → Dihydroxyacetone phosphate + Pyruvate | cytosol | 2.7.1.121 | (A13O_RS23165 or A13O_RS12740) or (A13O_RS23165 or A13O_RS12740) or (A13O_RS12740 or A13O_RS23165) or A13O_RS12735 or (A13O_RS12740 or A13O_RS23165) or A13O_RS12730 | -
MGSA: Methylglyoxal Synthase | Dihydroxyacetone phosphate → methylglyoxal + phosphate | cytosol | 4.2.3.3 | WP_001295939.1 or A13O_RS14570 | -
LCADi: Lactaldehyde Dehydrogenase | H2O + (S)-lactaldehyde + NAD+ → 2 H+ + L-lactate + NADH | cytosol | 1.2.1.22 | A13O_RS01050 or A13O_RS11935 | -
LACL: S lactate acetaldehyde lyase formate forming | L-lactate → Acetaldehyde + Formate | cytosol | - | A13O_RS22905 | -
L_LACD: L-Lactate dehydrogenase, irreversible | 2 Ferricytochrome c + L-lactate → 2 Ferrocytochrome C + 2 H+ + Pyruvate | cytosol | - | A13O_RS00960 or A13O_RS18585 | -
L_LACD2: L-Lactate dehydrogenase (ubiquinone) | L-lactate + Ubiquinone-8 → Pyruvate + Ubiquinol-8 | cytosol | 1.1.2.3 | A13O_RS18585 or A13O_RS00960 | -
L_LACD3: L-Lactate dehydrogenase (menaquinone) | L-lactate + Menaquinone 8 → Menaquinol 8 + Pyruvate | cytosol | 1.1.2.3 | A13O_RS18585 or A13O_RS00960 | -
LCAR2: Lactaldehyde reductase (glycolaldehyde) | glycolaldehyde + H+ + NADH ⇌ 1,2-Ethanediol + NAD+ | cytosol | - | A13O_RS05340 or WP_001468178.1 | -
ME2: Malic Enzyme (NADP) | L-malate + NADP+ → CO2 + NADPH + Pyruvate | cytosol | 1.1.1.40 | A13O_RS06785 | -
PPC: phosphoenolpyruvate carboxylase | CO2 + H2O + Phosphoenolpyruvate → H+ + Oxaloacetate + phosphate | cytosol | 4.1.1.31 | A13O_RS20470 or WP_001005578.1 | -

Genes: WP_001305312.1, A13O_RS00325, WP_000705011.1, WP_001535340.1, WP_000153502.1, WP_000183974.1, WP_001075686.1, WP_000570989.1, A13O_RS12535, A13O_RS06825, A13O_RS23470, A13O_RS21880, A13O_RS07410, WP_000168473.1, WP_000751609.1, WP_000095707.1, A13O_RS07510, A13O_RS03405, WP_001298325.1, A13O_RS02130, WP_000816280.1, A13O_RS14545, WP_001332164.1, WP_001467821.1, A13O_RS19910, A13O_RS15955, WP_001468317.1, A13O_RS19900, A13O_RS15950, A13O_RS19905, WP_000234743.1, WP_001058802.1, A13O_RS17850, WP_000645188.1, A13O_RS21115, WP_001467879.1, WP_001288714.1, A13O_RS11695, A13O_RS16135, WP_001519241.1, A13O_RS01040, WP_000737365.1, A13O_RS18740, A13O_RS23165, A13O_RS12740, A13O_RS12735, A13O_RS12730, WP_001535448.1, A13O_RS08295, A13O_RS11995, WP_001052743.1, A13O_RS18405, A13O_RS22905, A13O_RS01050, A13O_RS11935, A13O_RS05340, WP_001468178.1, WP_001237802.1, A13O_RS11050, A13O_RS00960, A13O_RS18585, A13O_RS06785, WP_001295939.1, A13O_RS14570, A13O_RS20495, A13O_RS23485, A13O_RS15505, A13O_RS03410, A13O_RS14930, A13O_RS23490, A13O_RS15500, A13O_RS20490, A13O_RS12010, A13O_RS15075, A13O_RS20470, WP_001005578.1, WP_000428627.1, A13O_RS18830, WP_000661656.1, WP_000855360.1, A13O_RS17860, A13O_RS21405, A13O_RS17015, WP_000037984.1, WP_000240547.1, WP_000584522.1, A13O_RS07505, WP_000086709.1, WP_000815365.1